One subsystem of AGORA2 Pseudomonas fluorescens WH6, a genome-scale metabolic model of Pseudomonas fluorescens WH6, version 2.01: 12 reactions and 11 genes.
Reactions are grouped by the subsystem they have in other AGORA2 strains.

- N6-(1,2-Dicarboxyethyl)-AMP <=> AMP + Fumarate in the cytoplasm. adenylsuccinate lyase (EC 4.3.2.2), encoded by PFWH6_RS17320. Rhea 16856; KEGG R01083; MetaNetX MNXR95493.
- (S)-2-[5-Amino-1-(5-phospho-D-ribosyl)imidazole-4-carboxamido]succinate <=> 5-Amino-1-(5-Phospho-D-ribosyl)imidazole-4-carboxamide + Fumarate in the cytoplasm. adenylosuccinate lyase (EC 4.3.2.2), encoded by PFWH6_RS17320. MetaNetX MNXR95494.
- 10-Formyltetrahydrofolate + 5-Amino-1-(5-Phospho-D-ribosyl)imidazole-4-carboxamide <=> 5-Formamido-1-(5-phospho-D-ribosyl)imidazole-4-carboxamide + 5,6,7,8-Tetrahydrofolate in the cytoplasm. Phosphoribosylaminoimidazolecarboxamide Formyltransferase (EC 2.1.2.3), encoded by PFWH6_RS03055 and PFWH6_RS03055. Rhea 22195; KEGG R04560; MetaNetX MNXR95639.
- H2O + IMP <=> 5-Formamido-1-(5-phospho-D-ribosyl)imidazole-4-carboxamide in the cytoplasm. IMP Cyclohydrolase (EC 2.1.2.3, 3.5.4.10), encoded by PFWH6_RS03055 and PFWH6_RS03055. Rhea 18448; KEGG R01127; MetaNetX MNXR100783.
- L-glutamine + H2O + 5-Phospho-alpha-D-ribose 1-diphosphate => L-glutamate + Diphosphate + 5-Phospho-beta-D-ribosylamine in the cytoplasm. Glutamine Phosphoribosyldiphosphate Amidotransferase (EC 2.4.2.14), encoded by PFWH6_RS19185. Rhea 14908; KEGG R01072; MetaNetX MNXR100287.
- ATP + Glycine + 5-Phospho-beta-D-ribosylamine => ADP + N1-(5-Phospho-D-ribosyl)glycinamide + H+ + phosphate in the cytoplasm. phosphoribosylglycinamide synthetase (EC 6.3.4.13), encoded by PFWH6_RS03050. MetaNetX MNXR69784.
- 10-Formyltetrahydrofolate + N1-(5-Phospho-D-ribosyl)glycinamide => N2-Formyl-N1-(5-phospho-D-ribosyl)glycinamide + H+ + 5,6,7,8-Tetrahydrofolate in the cytoplasm. phosphoribosylglycinamide formyltransferase, irreversible (EC 2.1.2.2), encoded by PFWH6_RS20590. MetaNetX MNXR2551.
- ATP + N2-Formyl-N1-(5-phospho-D-ribosyl)glycinamide + L-glutamine + H2O => ADP + 2-(Formamido)-N1-(5-phospho-D-ribosyl)acetamidine + L-glutamate + H+ + phosphate in the cytoplasm. Phosphoribosylformylglycinamidine Synthase (EC 6.3.5.3), encoded by PFWH6_RS23235 and PFWH6_RS23235 and unknown gene. MetaNetX MNXR103165.
- ATP + 2-(Formamido)-N1-(5-phospho-D-ribosyl)acetamidine => ADP + 5-amino-1-(5-phospho-D-ribosyl)imidazole + 2 H+ + phosphate in the cytoplasm. phosphoribosylaminoimidazole synthase (EC 6.3.3.1), encoded by PFWH6_RS20585. MetaNetX MNXR103157.
- 5-amino-1-(5-phospho-D-ribosyl)imidazole + ATP + Bicarbonate => 5-amino-1-(5-phospho-D-ribosyl)imidazole-4-carboxylate + ADP + H+ + phosphate in the cytoplasm. Phosphoribosylaminoimidazole carboxylase (EC 4.1.1.21), encoded by PFWH6_RS28285 and PFWH6_RS28280. MetaNetX MNXR79878.
- 5-amino-1-(5-phospho-D-ribosyl)imidazole-4-carboxylate + L-aspartate + ATP => (S)-2-[5-Amino-1-(5-phospho-D-ribosyl)imidazole-4-carboxamido]succinate + ADP + H+ + phosphate in the cytoplasm. phosphoribosylaminoimidazolesuccinocarboxamide synthase (EC 6.3.2.6), encoded by PFWH6_RS07110. MetaNetX MNXR103158.
- ATP + Formate + N1-(5-Phospho-D-ribosyl)glycinamide => ADP + N2-Formyl-N1-(5-phospho-D-ribosyl)glycinamide + H+ + phosphate in the cytoplasm. GAR transformylase-T (EC 2.1.2.-), encoded by PFWH6_RS23135. MetaNetX MNXR2552.

Subsystem: Purine synthesis